One subsystem of bin_2_unicycler (gzampieri/coco_paper), a genome-scale metabolic model of an organism or community that the file does not name: 5 reactions and 4 genes.
The model file names no subsystems; reactions are grouped by the subsystem or pathway that their identifiers have in BiGG, VMH, KEGG or MetaCyc, so a group may be only a fragment of its pathway.

1. Nicotinate-mononucleotide adenylyltransferase, EC 6.3.5.1
   ATP + Deamino-NAD+ + L-Glutamine + H2O => AMP + L-Glutamate + H+ + Nicotinamide adenine dinucleotide + Diphosphate  (cytosol)
   Genes: bin_2_unicycler__37_9

2. Nicotinamide ribonucleotide phosphohydrolase, EC 3.1.3.5
   H2O + NMN => Phosphate + N Ribosylnicotinamide C11H15N2O5  (cytosol)
   Genes: bin_2_unicycler__19_18 or bin_2_unicycler__23_31 or bin_2_unicycler__37_11

3. Nucleotide phosphatase, EC 2.4.2.1
   H+ + Nicotinate + Alpha-D-Ribose 1-phosphate => Phosphate + Nicotinate D-ribonucleoside  (cytosol)

4. Nicotinate D-ribonucleotide synthase (ATP), EC 2.7.1.173
   ATP + Nicotinate D-ribonucleoside => ADP + H+ + Nicotinate D-ribonucleotide  (cytosol)
   Genes: bin_2_unicycler__23_31 or bin_2_unicycler__37_11

5. 5'-nucleotidase, EC 3.1.3.5
   H2O + Nicotinate D-ribonucleotide => Phosphate + Nicotinate D-ribonucleoside  (cytosol)
   Genes: bin_2_unicycler__19_18 or bin_2_unicycler__23_31

Subsystem: NAD Metabolism